KBase model GCF_000298115.2, a genome-scale metabolic model of Lentilactobacillus buchneri subsp. silagei CD034: subsystems with one or two reactions
The model file names no subsystems; reactions are grouped by the subsystem or pathway that their identifiers have in BiGG, VMH, KEGG or MetaCyc, so a group may be only a fragment of its pathway.

Biosynthesis of siderophore group nonribosomal peptides
- H2O + Isochorismate => Pyruvate + 2,3-Dihydroxy-2,3-dihydrobenzoate in the cytosol. Isochorismate pyruvate-hydrolase (EC 3.3.2.1), encoded by LBUCD034_RS10995.

S-adenosyl-L-methionine cycle I
- S-Ribosylhomocysteine => Homocysteine + 4-5-dihydroxy-2-3-pentanedione in the cytosol. S-ribosylhomocysteine lyase (EC 4.4.1.21), encoded by LBUCD034_RS01750.

(aminomethyl)phosphonate degradation
- H2O + PPi => 2 Phosphate + H+ in the cytosol. diphosphate phosphohydrolase (EC 3.6.1.1), encoded by LBUCD034_RS06045.

Taurine and hypotaurine metabolism
- ATP + Acetate <=> ADP + Acetylphosphate in the cytosol. ATP:acetate phosphotransferase (EC 2.7.2.1, 2.7.2.15), encoded by LBUCD034_RS10675 and LBUCD034_RS05295.
- Phosphate + Acetyl-CoA <=> CoA + Acetylphosphate in the cytosol. acetyl-CoA:phosphate acetyltransferase (EC 2.3.1.8), encoded by LBUCD034_RS07005.

Transport, Vacuolar
- H2O [cytosol] => H2O [extracellular space]. H2Ot5, no gene assigned.
- L-Glutamate [extracellular space] + H+ [extracellular space] <=> L-Glutamate [cytosol] + H+ [cytosol]. GLUt2, encoded by LBUCD034_RS11045.

Inositol phosphate metabolism
- H2O + Inositol 1-phosphate => Phosphate + L-Inositol in the cytosol. 1D-myo-Inositol 1-phosphate phosphohydrolase (EC 3.1.3.25), encoded by LBUCD034_RS03805.
- H2O + Inositol 4-phosphate => Phosphate + L-Inositol in the cytosol. 1D-myo-Inositol 4-phosphate phosphohydrolase (EC 3.1.3.25), encoded by LBUCD034_RS03805.

Purine and Pyrimidine Biosynthesis
- S-Dihydroorotate + Menaquinone 8 => Orotate + Menaquinol 8 in the cytosol. dihydroorotic acid (menaquinone-8) (EC 1.3.3.1), encoded by LBUCD034_RS02005.

poly(ribitol phosphate) wall teichoic acid biosynthesis I (B. subtilis)
- UDP-N-acetyl-D-mannosamine + Undecaprenyl diphospho N-acetyl-glucosamine <=> UDP + N-Acetyl-beta-D-mannosaminyl-1,4-N-acetyl-D- glucosaminyldiphosphoundecaprenol in the cytosol. UDP-N-acetyl-D-mannosamine:N-acetyl-beta-D-glucosaminyldiphosphoundecaprenol beta-1,4-N-acetylmannosaminyltransferase (EC 2.4.1.187), encoded by LBUCD034_RS07575.

glycerol degradation I
- Glycerol [cytosol] <=> Glycerol [extracellular space]. glycerol transport in/out via diffusion reversible, encoded by LBUCD034_RS03250.

Teichoic acid biosynthesis
- Isopentenyldiphosphate + all-trans-Hexaprenyl diphosphate => PPi + H+ + all-trans-Heptaprenyl diphosphate in the cytosol. trans-hexaprenyltranstransferase (EC 2.5.1.-, 2.5.1.30), encoded by LBUCD034_RS08165.

superpathway of phospholipid biosynthesis I (bacteria)
- Glycerol-3-phosphate + strcoa => CoA + 1-octadecanoyl-sn-glycerol 3-phosphate in the cytosol. acyl-CoA:sn-glycerol-3-phosphate 1-O-acyltransferase (EC 2.3.1.15), encoded by LBUCD034_RS06065 and LBUCD034_RS06145.

Peptidoglycan Metabolism
- ATP + NH3 + Undecaprenyl-diphospho-N-acetylmuramoyl-(N-acetylglucosamine)-L-alanyl-D-glutamyl-L-lysyl-D-alanyl-D-alanine => ADP + Phosphate + H+ + Undecaprenyl-diphospho-N-acetylmuramoyl-(N-acetylglucosamine)-L-alanyl-D-glutaminyl-L-lysyl-D-alanyl-D-alanine in the cytosol. Undecaprenyl-diphospho-N-acetylmuramoyl-(N-acetylglucosamine)- (EC 6.3.1.2), encoded by LBUCD034_RS06320.

Aminobenzoate degradation
- H2O + Benzamide => NH3 + Benzoate in the cytosol. Acylamide aminohydrolase (EC 3.5.1.4), encoded by LBUCD034_RS11180.
- H2O + 4-Nitrophenyl phosphate => Phosphate + PNP in the cytosol. 4-Nitrophenyl phosphate phosphohydrolase (EC 3.1.3.1, 3.1.3.2, 3.1.3.41), encoded by LBUCD034_RS02345.

Synthesis and degradation of ketone bodies
- H2O + Acetyl-CoA + Acetoacetyl-CoA => CoA + H+ + HMG-CoA in the cytosol. acetyl-CoA:acetoacetyl-CoA C-acetyltransferase (thioester-hydrolysing, carboxymethyl-forming) (EC 2.3.3.10, 4.1.3.5), encoded by LBUCD034_RS05340.

Ascorbate and aldarate metabolism
- D-Glucarate => H2O + 2-Dehydro-3-deoxy-D-glucarate in the cytosol. D-glucarate hydro-lyase (EC 4.2.1.40), encoded by LBUCD034_RS00325 and LBUCD034_RS00320.
- D-Glucarate => H2O + 5-Dehydro-4-deoxy-D-glucarate in the cytosol. D-Glucarate hydro-lyase (EC 4.2.1.40), encoded by LBUCD034_RS00325 and LBUCD034_RS00320.

Butanoate metabolism
- NAD + BDOH <=> NADH + H+ + ACTN in the cytosol. (R,R)-Butane-2,3-diol:NAD+ oxidoreductase (EC 1.1.1.4), encoded by LBUCD034_RS11925 and LBUCD034_RS02215.
- NAD + ACTN <=> NADH + H+ + DTYL in the cytosol. Acetoin:NAD+ oxidoreductase (EC 1.1.1.-, 1.1.1.304, 1.1.1.5), encoded by LBUCD034_RS11925 and LBUCD034_RS02215.

Lipoic acid metabolism
- ATP + Lipoate <=> PPi + Lipoyl-AMP in the cytosol. ATP:lipoate adenylyltransferase (EC 2.7.7.63), encoded by LBUCD034_RS10795 and LBUCD034_RS01585 and LBUCD034_RS09455 and LBUCD034_RS02180 and LBUCD034_RS02190 and LBUCD034_RS10470.

superpathway of chorismate metabolism
- H2O + GTP => Formate + H+ + 7,8-Dihydroneopterin 3'-triphosphate in the cytosol. GTP 7,8-8,9-dihydrolase (EC 3.5.4.16), encoded by LBUCD034_RS05995.
- 1-4-Dihydroxy-2-naphthoate + Farnesylfarnesylgeraniol => CO2 + PPi + 2-Demethylmenaquinol 8 in the cytosol. 1,4-dihydroxy-2-naphthoate octaprenyltransferase (EC 2.5.1.74), no gene assigned.

Lysine degradation
- 2-Oxo-6-aminocaproate => H2O + H+ + delta1-Piperideine-2-carboxylate in the cytosol. 6-Amino-2-oxohexanoate cyclation, no gene assigned.
- NADH + H+ + Crotonyl-CoA => NAD + Butyryl-CoA in the cytosol. Butanoyl-CoA:(acceptor) 2,3-oxidoreductase (EC 1.3.1.44, 1.3.8.1), encoded by LBUCD034_RS01815.

Citric Acid Cycle
- Fumarate + Menaquinol 8 <=> Succinate + Menaquinone 8 in the cytosol. fumarate reductase (EC 1.3.99.1), encoded by LBUCD034_RS00910.
- Fumarate + 2-Demethylmenaquinol 8 <=> Succinate + 2-Demethylmenaquinone 8 in the cytosol. fumarate reductase (EC 1.3.99.1), encoded by LBUCD034_RS00910.

rubber biosynthesis
- Isopentenyldiphosphate + Farnesyldiphosphate => PPi + H+ + trans,trans,cis-Geranylgeranyl diphosphate in the cytosol. Farnesyl diphosphate:Isopentenyl diphosphate farnesyl cistransferase (EC 2.5.1.-), encoded by LBUCD034_RS05410.

Cofactor and Prosthetic Group Biosynthesis
- S-Adenosyl-L-methionine + 2-Demethylmenaquinone 8 => S-Adenosyl-homocysteine + H+ + Menaquinone 8 in the cytosol. S-adenosylmethione:2-demethylmenaquinone methyltransferase, encoded by LBUCD034_RS11175.
- ATP + L-Tyrosine + L-Cysteine + 1-deoxy-D-xylulose5-phosphate => H2O + CO2 + PPi + AMP + L-Alanine + 2 H+ + 4-Methyl-5--2-phosphoethyl-thiazole + 4-Hydroxy-benzylalcohol in the cytosol. thiazole phosphate synthesis, encoded by LBUCD034_RS11010 and LBUCD034_RS10140 and LBUCD034_RS11005 and LBUCD034_RS11015 and LBUCD034_RS05005 and LBUCD034_RS03625.

heterolactic fermentation
- NAD + 6-Phospho-D-gluconate <=> NADH + CO2 + D-Ribulose5-phosphate in the cytosol. rxn11040 (EC 1.1.1.343, 1.1.1.44), encoded by LBUCD034_RS10735 and LBUCD034_RS10945.

ATP biosynthesis
- ADP [cytosol] + Phosphate [cytosol] + 4 H+ [extracellular space] <=> H2O [cytosol] + ATP [cytosol] + 3 H+ [cytosol]. F(1)-ATPase (EC 3.6.3.14, 7.1.2.2), encoded by LBUCD034_RS04850 and LBUCD034_RS04845 and LBUCD034_RS04865 and LBUCD034_RS04855 and LBUCD034_RS04860.

Carbon fixation in photosynthetic organisms
- Phosphate + D-fructose-6-phosphate => H2O + Acetylphosphate + D-Erythrose4-phosphate in the cytosol. D-fructose-6-phosphate D-erythrose-4-phosphate-lyase (adding phosphate; acetyl-phosphate-forming) (EC 4.1.2.22), encoded by LBUCD034_RS10820 and LBUCD034_RS10030.

D-Alanine metabolism
- L-Alanine <=> D-Alanine in the cytosol. alanine racemase (EC 5.1.1.1), encoded by LBUCD034_RS07970.
- ATP + 2 D-Alanine => ADP + Phosphate + H+ + Ala-Ala in the cytosol. D-AlanineD-Alanine ligase (ADP-forming) (EC 6.3.2.4), no gene assigned.

Fructose and mannose metabolism
- NAD + Sorbitol <=> NADH + H+ + D-Fructose in the cytosol. D-Glucitol:NAD+ 2-oxidoreductase (EC 1.1.1.124, 1.1.1.138, 1.1.1.14), encoded by LBUCD034_RS11320 and LBUCD034_RS12210.

Citrate cycle (TCA cycle)
- L-Malate <=> H2O + Fumarate in the cytosol. (S)-malate hydro-lyase (fumarate-forming) (EC 4.2.1.2), encoded by LBUCD034_RS11480.
- ATP + CoA + Succinate => ADP + Phosphate + Succinyl-CoA in the cytosol. Succinate:CoA ligase (ADP-forming) (EC 6.2.1.5), no gene assigned.

superpathway of methylglyoxal degradation
- D-Lactate + Ubiquinone-8 => Pyruvate + Ubiquinol-8 in the cytosol. D-lactate dehydrogenase (EC 1.1.-.-, 1.1.2.4, 1.1.5.-), encoded by LBUCD034_RS07375 and LBUCD034_RS01550 and LBUCD034_RS05375.

Transport, extracellular
- L-Lysine [extracellular space] + H+ [extracellular space] <=> L-Lysine [cytosol] + H+ [cytosol]. L-lysine reversible transport via proton symport, encoded by LBUCD034_RS08855.
- Ca2+ [extracellular space] + H+ [cytosol] => Ca2+ [cytosol] + H+ [extracellular space]. calcium transport in/out via proton antiporter (EC 2.A.19.-.-), no gene assigned.

trehalose degradation III
- Phosphate + Trehalose 6-phosphate <=> D-glucose-6-phosphate + beta-D-Glucose 1-phosphate in the cytosol. trehalose 6-phosphate:phosphate b-D-glucosyltransferase (EC 2.4.1.216), encoded by LBUCD034_RS06755.

ophiobolin F biosynthesis
- Isopentenyldiphosphate + Geranylgeranyl diphosphate => PPi + H+ + pendp in the cytosol. geranylgeranyl-diphosphate:isopentenyl-diphosphate transtransferase (EC 2.5.1.81), encoded by LBUCD034_RS08165.

enterobacterial common antigen biosynthesis
- UDP-N-acetylglucosamine + Undecaprenylphosphate <=> UMP + Undecaprenyl diphospho N-acetyl-glucosamine in the cytosol. UDP-N-acetyl-D-glucosamine:undecaprenyl-phosphate N-acetyl-D-glucosamine phosphotransferase (EC 2.7.8.33), encoded by LBUCD034_RS07245.

aerobic respiration I (cytochrome c)
- Succinate + Ubiquinone-8 <=> Fumarate + Ubiquinol-8 in the cytosol. fumarate reductase complex (i.e. FRD, involved in anaerobic respiration, repressed in aerobic respiration) (EC 1.3.5.1, 1.3.99.1), encoded by LBUCD034_RS00910.

Quinone Biosynthesis
- Isopentenyldiphosphate + pendp => PPi + H+ + all-trans-Hexaprenyl diphosphate in the cytosol. PPTT (EC 2.5.1.-, 2.5.1.33), encoded by LBUCD034_RS08165.

Methionine and cysteine metabolism
- Succinate + H+ + Cystathionine <=> L-Cysteine + O-Succinyl-L-homoserine in the cytosol. O-Succinyl-L-homoserine succinate-lyase (adding cysteine) (EC 2.5.1.48), encoded by LBUCD034_RS03260.

Valine, leucine, and isoleucine metabolism
- NAD + 3-Hydroxyisobutyrate <=> NADH + H+ + 3-Oxo-2-methylpropanoate in the cytosol. 3-Hydroxy-2-methylpropanoate:NAD+ oxidoreductase (EC 1.1.1.31), encoded by LBUCD034_RS00245 and LBUCD034_RS11595 and LBUCD034_RS00610 and LBUCD034_RS00765.
- NADH + H+ + Dimethylacryloyl-CoA => NAD + Isovaleryl-CoA in the cytosol. acyl-CoA dehydrogenase (isovaleryl-CoA) (EC 1.3.99.10), no gene assigned.

Carbon fixation pathways in prokaryotes
- Fumarate + FADH2 => FAD + Succinate + H+ in the cytosol. Succinate:(acceptor) oxidoreductase (EC 1.3.99.1), encoded by LBUCD034_RS00910.

Channel-type facilitator
- H+ [extracellular space] + K+ [cytosol] <=> H+ [cytosol] + K+ [extracellular space]. potassium transport out via proton antiport (EC 2.A.37.-.-), encoded by LBUCD034_RS10335 or LBUCD034_RS10340.

Styrene degradation
- H2O + Acrylamide => NH3 + Acrylate in the cytosol. AMID5 (EC 3.5.1.4), encoded by LBUCD034_RS11180.

Nucleotide Metabolism
- AMP + Triphosphate <=> ADP + PPi in the cytosol. adenylate kinase (Inorganic triphosphate), encoded by LBUCD034_RS08650.

Methane metabolism
- D-arabino-6-Phospho-hex-3-ulose <=> D-fructose-6-phosphate in the cytosol. D-arabino-hex-3-ulose-6-phosphate isomerase (EC 5.3.1.27), encoded by LBUCD034_RS00385.

superpathway of histidine, purine, and pyrimidine biosynthesis
- S-Dihydroorotate + Ubiquinone-8 => Orotate + Ubiquinol-8 in the cytosol. (S)-dihydroorotate:quinone oxidoreductase (EC 1.3.3.1, 1.3.5.2), encoded by LBUCD034_RS02005.

Transport, Outer Membrane Porin
- K+ [extracellular space] <=> K+ [cytosol]. Potassium uptake (EC 1.A.1.-.-), encoded by LBUCD034_RS05225.

Tryptophan metabolism
- H2O + Indole-3-acetamide => NH3 + Indoleacetate in the cytosol. Indole-3-acetamide amidohydrolase (EC 3.5.1.4), encoded by LBUCD034_RS11180.

pentose phosphate pathway (oxidative branch) I
- NADP + D-glucose-6-phosphate <=> NADPH + H+ + 6-phospho-D-glucono-1-5-lactone in the cytosol. D-glucose-6-phosphate:NADP+ 1-oxidoreductase (EC 1.1.1.363, 1.1.1.49), encoded by LBUCD034_RS10940.

Transport, periplasmatic
- Phosphoenolpyruvate [cytosol] + CELB [extracellular space] <=> Pyruvate [cytosol] + cellobiose 6-phoshate [cytosol]. cellobiose transport via PEP:Pyr PTS, encoded by LBUCD034_RS07620.

L-leucine degradation I
- NADH + CO2 + Isovaleryl-CoA => NAD + CoA + 4MOP in the cytosol. 4-methyl-2-oxopentanoate:NAD+ oxidoreductase (CoA-mehtylpropanoylating) (EC 1.2.1.25), no gene assigned.

beta-Alanine metabolism
- L-Aspartate + H+ => CO2 + beta-Alanine in the cytosol. L-aspartate 1-carboxy-lyase (beta-alanine-forming) (EC 4.1.1.11, 4.1.1.15), no gene assigned.
- ATP + beta-Alanine + Pantoate => PPi + AMP + 2 H+ + PAN in the cytosol. (R)-Pantoate:beta-alanine ligase (AMP-forming) (EC 6.3.2.1), no gene assigned.

Valine, leucine and isoleucine biosynthesis
- 2,3-Dihydroxy-3-methylvalerate => H2O + 3MOP in the cytosol. (R)-2,3-Dihydroxy-3-methylpentanoate hydro-lyase (EC 4.2.1.9), no gene assigned.

Cell Envelope Biosynthesis
- H2O + Octadecenoyl-CoA => CoA + 2 H+ + octadecenoate in the cytosol. fatty-acid-CoA thioesterase (octadecenoate), no gene assigned.

Cofactor Metabolism
- 4-Oxobutanoate + Isochorismate => Pyruvate + SHCHC in the cytosol. 2-succinyl-6-hydroxy-2,4-cyclohexadiene-1-carboxylate synthase, no gene assigned.

L-lysine biosynthesis I
- Pyruvate + L-Aspartate4-semialdehyde => 2 H2O + H+ + Dihydrodipicolinate in the cytosol. L-Aspartate-4-semialdehyde hydro-lyase (adding pyruvate and cyclizing) (EC 4.2.1.52), no gene assigned.

superpathway of branched chain amino acid biosynthesis
- NADPH + H+ + 2-Aceto-2-hydroxybutanoate => NADP + 2,3-Dihydroxy-3-methylvalerate in the cytosol. ketol-acid reductoisomerase (2-Acetolactate) (EC 1.1.1.86), no gene assigned.

Fatty Acid Metabolism
- 2 H2O + NADP + Octadecenoyl-CoA => NADPH + O2 + 2 H+ + strcoa in the cytosol. stearoyl-CoA desaturase (n-C18:0CoA -> n-C18:1CoA), no gene assigned.